One subsystem of 1380768.3 (emmamglass/Bacterial_Pathogens_GENRE_Database), a genome-scale metabolic model of Campylobacter jejuni subsp. jejuni 00-2538: 11 reactions and 19 genes.
The model file names no subsystems; reactions are grouped by the subsystem or pathway that their identifiers have in BiGG, VMH, KEGG or MetaCyc, so a group may be only a fragment of its pathway.
Identifiers like ccv:CCV52592_0433 are KEGG genes, often of other species, which seem to stand in for this genome's matching genes.

reaction | equation | compartment | EC | gene rule | PMID
Fumarate Hydratase | L-Malate <-> Fumarate + H2O | cytosol | 4.2.1.2 | ccv:CCV52592_0433 or cje:Cj1364c | -
Complex_II | Succinate + Q <-> QH2 + Fumarate | cytosol | 1.3.5.1 | cje:Cj0439 or cje:Cj0410 or cje:Cj0437 or cln:UPTC3659_0419 or cje:Cj0408 or cje:Cj0409 or cje:Cj0438 | -
Pyruvic Carboxylase | ATP + Pyruvate + H2CO3 -> ADP + Phosphate + Oxaloacetate + H+ | cytosol | 6.4.1.1 | cje:Cj0933c or cje:Cj1037c | -
Citrate Synthase | H2O + Acetyl-CoA + Oxaloacetate -> CoA + Citrate + H+ | cytosol | 2.3.3.1, 2.3.3.16, 2.3.3.3 | cji:CJSA_1592 or sat:SYN_02536 | -
Aconitate Hydratase | Citrate <-> H2O + cis-Aconitate | cytosol | 4.2.1.3, 4.2.1.4 | cje:Cj0835c | -
Aconitate Hydratase, Cytoplasmic, Putative / Citrate Hydro-Lyase/Aconitase, Putative | cis-Aconitate + H2O <-> Isocitrate | cytosol | 4.2.1.3 | cje:Cj0835c | -
Isocitrate:Nadp+ Oxidoreductase | NADP + Isocitrate <-> NADPH + H+ + Oxalosuccinate | cytosol | 1.1.1.42 | cje:Cj0531 | -
IDH (ambiguous) | Oxalosuccinate + H+ -> CO2 + 2-Oxoglutarate | cytosol | 1.1.1.42, 4.1.1.- | cje:Cj0531 | -
Malate Dehydrogenase (Nad) | NAD + L-Malate <-> NADH + Oxaloacetate + H+ | cytosol | 1.1.1.299, 1.1.1.37 | cje:Cj0532 | -
(S)-Malate:(acceptor) oxidoreductase | L-Malate + A <-> Oxaloacetate + AH2 | cytosol | 1.1.5.4 | cje:Cj0393c | -
Succinate Thiokinase | ATP + CoA + Succinate <-> ADP + Phosphate + Succinyl-CoA | cytosol | 6.2.1.5 | cje:Cj0533 or cjj:CJJ81176_0559 | -

Subsystem: Citrate cycle (TCA cycle)